One subsystem of Brevundimonas-naejangsanensis (paromita98/RECONSTRUCTION-OF-GENOME-SCALE-METABOLIC-MODEL), a genome-scale metabolic model of Brevundimonas naejangsanensis: 8 reactions and 1 gene.

1. AMP:diphosphate phospho-D-ribosyltransferase, EC 2.4.2.8
   Adenine + PRPP -> PPi + H+ + AMP  (cytosol)

2. GMP:diphosphate 5-phospho-alpha-D-ribosyltransferase, EC 2.4.2.8
   PRPP + Guanine -> PPi + H+ + GMP  (cytosol)

3. Adenine aminohydrolase, EC 3.5.4.2
   H2O + H+ + Adenine -> NH3 + HYXN  (cytosol)
   Genes: NZ_CP032707_1_428358_429344

4. IMP:diphosphate phospho-D-ribosyltransferase, EC 2.4.2.8
   PRPP + HYXN -> PPi + H+ + IMP  (cytosol)

5. XMP:pyrophosphate phosphoribosyltransferase, EC 2.4.2.8
   PRPP + XAN -> PPi + H+ + XMP  (cytosol)

6. 6-thioinosine 5'-monophosphate:diphosphate phospho-D-ribosyltransferase, EC 2.4.2.8
   PRPP + Mercaptopurine <-> PPi + 6-Thioinosine 5'-monophosphate  (cytosol)

7. 6-methylthiopurine 5'-monophosphate ribonucleotide:diphosphate phospho-D-ribosyltransferase, EC 2.4.2.8
   PRPP + 6-Methylmercaptopurine -> PPi + 6-Methylthioinosine-5'-monophosphate  (cytosol)

8. 6-thioguanosine monophosphate:diphosphate phospho-D-ribosyltransferase, EC 2.4.2.8
   PRPP + Thioguanine <-> PPi + 6-Thioguanosine monophosphate  (cytosol)

Subsystem: adenine salvage